Path2Models BMID000000141527: Polyketide sugar unit biosynthesis
Organism: Clostridiales genomosp. BVAB3 (strain UPII9-5)
1 reaction and 1 gene.
The model assigns no subsystems; reactions are grouped by the KEGG pathway of their KEGG reaction, so a group may be only a fragment of its pathway. Arrows are two-way because the pipeline did not curate directions.

- H(+) + diphosphate(3-) + dTDP-alpha-D-glucose <-> H(+) + dTTP(3-) + alpha-D-glucose 1-phosphate(2-) in the intracellular. dTTP:alpha-D-glucose-1-phosphate thymidylyltransferase (EC 2.7.7.24, 2.7.7.33), encoded by HMPREF0868_0708. KEGG R02328.